C5-Branched dibasic acid metabolism - Bordetella bronchiseptica RB50
KEGG pathway bbr00660
Organism: Bordetella bronchiseptica RB50 (Prokaryotes > Bacteria > Betaproteobacteria > Bordetella)
Derived from the reference map by orthology, which does not show that the pathway is active here.
Class: Metabolism > Carbohydrate metabolism

[Isoleucine biosynthesis, pyruvate => 2-oxobutanoate (module M00535, partly present)]
1. Pyruvate => (R)-2-Methylmalate. Reaction R07399. No gene is listed for this step.
2. (R)-2-Methylmalate <=> 2-Methylmaleate. (R)-2-Methylmalate <=> 2-Methylmaleate + H2O (R03896, EC 4.2.1.35). Catalysed by 3-isopropylmalate/(R)-2-methylmalate dehydratase large subunit: BB0566, leuC (BB1016), leuC (BB2130), leuC (BB2817), BB4085; 3-isopropylmalate/(R)-2-methylmalate dehydratase small subunit: BB0565, leuD (BB1015), leuD (BB2131), leuD (BB2818), BB4086.
3. 2-Methylmaleate <=> D-erythro-3-Methylmalate. 2-Methylmaleate + H2O <=> D-erythro-3-Methylmalate (R03898, EC 4.2.1.35). Catalysed by 3-isopropylmalate/(R)-2-methylmalate dehydratase large subunit: BB0566, leuC, BB4085; 3-isopropylmalate/(R)-2-methylmalate dehydratase small subunit: BB0565, leuD, BB4086.
4. D-erythro-3-Methylmalate <=> 2-Oxobutanoate. 2-Oxobutanoate + CO2 + NADH + H+ <=> D-erythro-3-Methylmalate + NAD+ (R00994, EC 1.1.1.85). Catalysed by 3-isopropylmalate dehydrogenase: leuB (BB1014), leuB (BB2132).

[Further reactions]
- Pyruvate => Parapyruvate. Parapyruvate <=> 2 Pyruvate (R00008, EC 4.1.3.17). Catalysed by 4-hydroxy-4-methyl-2-oxoglutarate aldolase: BB1256, BB4778.
- Pyruvate => (S)-2-Acetolactate. (S)-2-Acetolactate + CO2 <=> 2 Pyruvate (R00226, EC 2.2.1.6). Catalysed by acetolactate synthase I/II/III large subunit: BB0337, ilvB (BB0349), BB0743, BB0923, BB1215, BB1424, ilvG (BB1427), ilvG (BB2649), ilvB (BB3134), BB3822, ilvI (BB3887), BB4967; acetolactate synthase I/III small subunit: ilvH (BB3886).
- Itaconate <=> Itaconyl-CoA. ATP + Itaconate + CoA <=> ADP + Orthophosphate + Itaconyl-CoA (R02404, EC 6.2.1.5). Catalysed by succinyl-CoA synthetase alpha subunit: sucD (BB2082); succinyl-CoA synthetase beta subunit: sucC (BB2081).
- Itaconyl-CoA <=> Itaconate. Succinyl-CoA + Itaconate <=> Succinate + Itaconyl-CoA (R02407, EC 2.8.3.-). Catalysed by itaconate CoA-transferase: BB0352, BB4079.
- (3S)-Citramalyl-CoA <=> Pyruvate. (3S)-Citramalyl-CoA <=> Acetyl-CoA + Pyruvate (R00237, EC 4.1.3.25). Catalysed by (S)-citramalyl-CoA lyase: BB4078.
- (3S)-Citramalyl-CoA <=> Itaconyl-CoA. (3S)-Citramalyl-CoA <=> Itaconyl-CoA + H2O (R02491, EC 4.2.1.56). Catalysed by itaconyl-CoA hydratase: BB0463; itaconyl-CoA hydratase / mesaconyl-C4 CoA hydratase: BB4080.
- (S)-2-Methylmalate <=> (3S)-Citramalyl-CoA. Succinyl-CoA + (S)-2-Methylmalate <=> Succinate + (3S)-Citramalyl-CoA (R03154, EC 2.8.3.22). Catalysed by itaconate CoA-transferase: BB0352, BB4079.
- L-threo-3-Methylaspartate => Mesaconate. L-threo-3-Methylaspartate <=> Mesaconate + Ammonia (R03696, EC 4.3.1.2). Catalysed by methylaspartate ammonia-lyase: BB3872, BB4337.
